1496.2548.PATRIC.KEGGprot.bhi (csbl/cdifficile_diet_interactions): Peptidoglycan biosynthesis
Organism: an organism or community that the file does not name
8 reactions and 9 genes.
The model file names no subsystems; reactions are grouped by the subsystem or pathway that their identifiers have in BiGG, VMH, KEGG or MetaCyc, so a group may be only a fragment of its pathway.
Gene identifiers with a prefix, such as dsf:UWK_01734, appear to be sequence matches in KEGG and can belong to other species.

1. Udp-N-Acetylmuramoyl-L-Alanyl-D-Glutamyl-L-Lysine:Alanyl-D-Alanine Ligase (Adp-Forming), EC 6.3.2.10
   UDP-N-acetylmuramoyl-L-alanyl-D-glutamyl-L-lysine + ATP + Ala-Ala <=> UDP-N-acetylmuramoyl-L-alanyl-D-glutamyl-L-lysyl-D-alanyl-D-alanine + ADP + Phosphate + H+  (cytosol)
   Genes: dsf:UWK_01734 or thu:AC731_011185 or cdc:CD196_2496 or halk:CUU95_12670

2. Undecaprenyl-diphosphate phosphohydrolase, EC 3.6.1.27
   Bactoprenyl diphosphate + H2O => Phosphate + 2 H+ + Undecaprenylphosphate  (cytosol)
   Genes: cdc:CD196_2774 or cdc:CD196_1195

3. Udpmurac(Oyl-L-Ala-D-Gamma-Glu-L-Lys-D-Ala-D-Ala):Undecaprenyl-Phosphate Phospho-N-Acetylmuramoyl-Pentapeptide-Transferase, EC 2.7.8.13
   Undecaprenylphosphate + UDPMurAc(oyl-L-Ala-D-gamma-Glu-L-Lys-D-Ala-D-Ala) <=> MurAc(oyl-L-Ala-D-gamma-Glu-L-Lys-D-Ala-D-Ala)-diphospho- undecaprenol + UMP  (cytosol)
   Genes: pdc:CDIF630_02908

4. Udp-N-Acetylmuramoyl-L-Alanyl-Gamma-D-Glutamyl-Meso-2,6-Diaminopimeloyl-D-Alanyl-D-Alanine:Undecaprenyl-Phosphate Phospho-N-Acetylmuramoyl-Pentapeptide-Transferase, EC 2.7.8.13
   Undecaprenylphosphate + UDP-N-acetylmuramoyl-L-alanyl-D-glutamyl-6-carboxy-L-lysyl-D-alanyl- D-alanine <=> Undecaprenyl-diphospho-N-acetylmuramoyl-L-alanyl-D-glutamyl-meso-2-6-diaminopimeloyl-D-alanyl-D-alanine + UMP  (cytosol)
   Genes: pdc:CDIF630_02908

5. Udp-N-Acetyl-D-Glucosamine:Undecaprenyl-Diphospho-N-Acetylmuramoyl-L-Alanyl-Gamma-D-Glutamyl-Meso-2,6-Diaminopimeloyl-D-Alanyl-D-Alanine 4-Beta-N-Acetylglucosaminlytransferase, EC 2.4.1.227
   Undecaprenyl-diphospho-N-acetylmuramoyl-L-alanyl-D-glutamyl-meso-2-6-diaminopimeloyl-D-alanyl-D-alanine + UDP-N-acetylglucosamine <=> Undecaprenyl-diphospho-N-acetylmuramoyl--N-acetylglucosamine-L-ala-D-glu-meso-2-6-diaminopimeloyl-D-ala-D-ala + UDP  (cytosol)
   Genes: lxy:O159_16300 or pdc:CDIF630_02905

6. Udp-N-Acetyl-D-Glucosamine:N-Acetyl-Alpha-D-Muramyl(Oyl-L-Ala-Gamma-D-Glu-L-Lys-D-Ala-D-Ala)-Diphosphoundecaprenol 4-Beta-N-Acetylglucosaminlytransferase, EC 2.4.1.227
   UDP-N-acetylglucosamine + MurAc(oyl-L-Ala-D-gamma-Glu-L-Lys-D-Ala-D-Ala)-diphospho- undecaprenol <=> Undecaprenyl-diphospho-N-acetylmuramoyl-(N-acetylglucosamine)-L-alanyl-gamma-D-glutamyl-L-lysyl-D-alanyl-D-alanine + UDP  (cytosol)
   Genes: lxy:O159_16300 or pdc:CDIF630_02905

7. UDP-N-acetylmuramoyl-L-alanyl-D-glutamate:L-lysine ligase, EC 6.3.2.7
   ATP + L-Lysine + UDP-N-acetylmuramoyl-L-alanyl-D-glutamate => UDP-N-acetylmuramoyl-L-alanyl-gamma-D-glutamyl-L-lysine + ADP + Phosphate + H+  (cytosol)

8. UDP-N-acetylmuramoyl-L-alanyl-D-glutamyl-L-lysine:alanyl-D-alanine, EC 6.3.2.10
   UDP-N-acetylmuramoyl-L-alanyl-gamma-D-glutamyl-L-lysine + ATP + Ala-Ala => UDPMurAc(oyl-L-Ala-D-gamma-Glu-L-Lys-D-Ala-D-Ala) + ADP + Phosphate + H+  (cytosol)

Genes: dsf:UWK_01734, thu:AC731_011185, cdc:CD196_2496, halk:CUU95_12670, pdc:CDIF630_02908, cdc:CD196_2774, cdc:CD196_1195, lxy:O159_16300, pdc:CDIF630_02905